SiFBA (taritkonuntakiet/dphil-fba-models): aspartate degradation II
Organism: an organism or community that the file does not name
8 reactions and 20 genes.

reaction | equation | compartment | EC | gene rule | PMID
MALATE-DEH-RXN:Malate dehydrogenase | L-Malate + NAD <=> OXALACETIC_ACID + NADH + H+ | cytoplasm | 1.1.1.37 | (SOLYC01G106480.2) or (SOLYC11G007990.1) or (SOLYC03G071590.2) or (SOLYC01G090710.2) or (SOLYC12G014180.1) or (SOLYC09G090140.2) or (SOLYC09G091070.1) or (SOLYC03G115990.1) or (SOLYC07G062650.2) or (SOLYC02G063490.2) | -
ASPAMINOTRANS-RXN:Aspartate aminotransferase | 2-KETOGLUTARATE + L-ASPARTATE <=> OXALACETIC_ACID + L-Glutamate | cytoplasm | 2.6.1.1 | (SOLYC10G075170.1) or (SOLYC04G054710.2) or (SOLYC08G079750.2) or (SOLYC07G055210.2) or (SOLYC03G007070.2) or (SOLYC11G044840.1) or (SOLYC03G120450.2) or (SOLYC08G041870.2) or (SOLYC08G068330.2) or (SOLYC07G032740.2) | -
ASPAMINOTRANS-RXN:Aspartate aminotransferase | 2-KETOGLUTARATE + L-ASPARTATE <=> OXALACETIC_ACID + L-Glutamate | mitochondrion | 2.6.1.1 | (SOLYC10G075170.1) or (SOLYC04G054710.2) or (SOLYC08G079750.2) or (SOLYC07G055210.2) or (SOLYC03G007070.2) or (SOLYC11G044840.1) or (SOLYC03G120450.2) or (SOLYC08G041870.2) or (SOLYC08G068330.2) or (SOLYC07G032740.2) | -
MALATE-DEH-RXN:Malate dehydrogenase | NAD + L-Malate <=> H+ + NADH + OXALACETIC_ACID | mitochondrion | 1.1.1.37 | (SOLYC01G106480.2) or (SOLYC11G007990.1) or (SOLYC03G071590.2) or (SOLYC01G090710.2) or (SOLYC12G014180.1) or (SOLYC09G090140.2) or (SOLYC09G091070.1) or (SOLYC03G115990.1) or (SOLYC07G062650.2) or (SOLYC02G063490.2) | -
ASPAMINOTRANS-RXN:Aspartate aminotransferase | 2-KETOGLUTARATE + L-ASPARTATE <=> OXALACETIC_ACID + L-Glutamate | plastid | 2.6.1.1 | (SOLYC10G075170.1) or (SOLYC04G054710.2) or (SOLYC08G079750.2) or (SOLYC07G055210.2) or (SOLYC03G007070.2) or (SOLYC11G044840.1) or (SOLYC03G120450.2) or (SOLYC08G041870.2) or (SOLYC08G068330.2) or (SOLYC07G032740.2) | -
MALATE-DEH-RXN:Malate dehydrogenase | L-Malate + NAD <=> OXALACETIC_ACID + H+ + NADH | plastid | 1.1.1.37 | (SOLYC01G106480.2) or (SOLYC11G007990.1) or (SOLYC03G071590.2) or (SOLYC01G090710.2) or (SOLYC12G014180.1) or (SOLYC09G090140.2) or (SOLYC09G091070.1) or (SOLYC03G115990.1) or (SOLYC07G062650.2) or (SOLYC02G063490.2) | -
ASPAMINOTRANS-RXN:Aspartate aminotransferase | 2-KETOGLUTARATE + L-ASPARTATE <=> L-Glutamate + OXALACETIC_ACID | peroxisome | 2.6.1.1 | (SOLYC10G075170.1) or (SOLYC04G054710.2) or (SOLYC08G079750.2) or (SOLYC07G055210.2) or (SOLYC03G007070.2) or (SOLYC11G044840.1) or (SOLYC03G120450.2) or (SOLYC08G041870.2) or (SOLYC08G068330.2) or (SOLYC07G032740.2) | -
MALATE-DEH-RXN:Malate dehydrogenase | L-Malate + NAD <=> OXALACETIC_ACID + NADH + H+ | peroxisome | 1.1.1.37 | (SOLYC01G106480.2) or (SOLYC11G007990.1) or (SOLYC03G071590.2) or (SOLYC01G090710.2) or (SOLYC12G014180.1) or (SOLYC09G090140.2) or (SOLYC09G091070.1) or (SOLYC03G115990.1) or (SOLYC07G062650.2) or (SOLYC02G063490.2) | -